One subsystem of YL31 (AGStecher/OMM12-Resource), a genome-scale metabolic model of Flavonifractor plautii: 3 reactions and 4 genes.

1. 4-Guanidinobutanoate amidinohydrolase, EC 3.5.3.7
   H2O + 4-Guanidinobutanoate -> Urea + GABA  (cytosol)
   Genes: QQR04469_1

2. L-arginine:pyruvate aminotransferase, EC 2.6.1.84
   Pyruvate + L-Arginine <-> L-Alanine + 2-Oxo-5-guanidinopentanoate  (cytosol)
   Genes: QQR05048_1 or QQR07658_1

3. 2-oxo-5-Guanidinopentanoate carboxy-lyase, EC 4.1.1.75
   H+ + 2-Oxo-5-guanidinopentanoate -> CO2 + 4-Guanidinobutanal  (cytosol)
   Genes: QQR05174_1

Subsystem: L-arginine degradation IX (arginine:pyruvate transaminase pathway)